One subsystem of Path2Models BMID000000140839, a genome-scale metabolic model of Shewanella piezotolerans (strain WP3 / JCM 13877): 32 reactions and 45 genes.
The model assigns no subsystems; reactions are grouped by the KEGG pathway of their KEGG reaction, so a group may be only a fragment of its pathway. Arrows are two-way because the pipeline did not curate directions.

reaction | equation | compartment | EC | gene rule | PMID
UDP-glucose 4-epimerase | UDP-D-glucose(2-) <-> UDP-alpha-D-galactose | intracellular | 5.1.3.2 | swp_1647 or MetaCyc_GH6V_1524_MONOMER or MetaCyc_GH6V_1541_MONOMER or MetaCyc_GH6V_1596_MONOMER | -
UDP-glucose:alpha-D-galactose-1-phosphate uridylyltransferase | alpha-D-galactose 1-phosphate(2-) + UDP-D-glucose(2-) <-> alpha-D-glucose 1-phosphate(2-) + UDP-alpha-D-galactose | intracellular | 2.7.7.12 | swp_4526 or MetaCyc_GH6V_4391_MONOMER | -
alpha-D-Glucose 1-phosphate 1,6-phosphomutase | alpha-D-glucose 6-phosphate(2-) <-> alpha-D-glucose 1-phosphate(2-) | intracellular | 5.4.2.10, 5.4.2.2, 5.4.2.5, 5.4.2.6, 5.4.2.8 | swp_2609 or MetaCyc_GH6V_2557_MONOMER or MetaCyc_GH6V_3218_MONOMER | -
UTP:alpha-D-glucose-1-phosphate uridylyltransferase | H(+) + diphosphate(3-) + UDP-D-glucose(2-) <-> H(+) + UTP (3-) + alpha-D-glucose 1-phosphate(2-) | intracellular | 2.7.7.9 | swp_1649 or MetaCyc_GH6V_1597_MONOMER | -
ATP:alpha-D-glucose-1-phosphate adenylyltransferase | H(+) + ATP + alpha-D-glucose 1-phosphate(2-) <-> diphosphate(3-) + ADP-D-glucose | intracellular | 2.7.7.27 | swp_1317 or MetaCyc_GH6V_1267_MONOMER | -
GTP:alpha-D-mannose-1-phosphate guanylyltransferase | H(+) + GTP + alpha-D-mannose 1-phosphate(2-) <-> diphosphate(3-) + GDP-alpha-D-mannose | intracellular | 2.7.7.13 | swp_2168 or MetaCyc_GH6V_2114_MONOMER | -
GDP:D-mannose-1-phosphate guanylyltransferase | H(+) + GDP-alpha-D-mannose + phosphate <-> H(+) + GDP(2-) + alpha-D-mannose 1-phosphate(2-) | intracellular | 2.7.7.22 | swp_2168 | -
D-mannose 6-phosphate 1,6-phosphomutase | alpha-D-mannose 1-phosphate(2-) <-> D-mannopyranose 6-phosphate(2-) | intracellular | 5.4.2.8 | swp_3297 or MetaCyc_GH6V_3218_MONOMER | -
D-mannose-6-phosphate aldose-ketose-isomerase | beta-D-fructofuranose 6-phosphate(2-) <-> D-mannopyranose 6-phosphate(2-) | intracellular | 5.3.1.8 | MetaCyc_GH6V_3391_MONOMER | -
GDP-D-mannose:NAD+ 6-oxidoreductase | H2O + 2 NAD(+) + GDP-alpha-D-mannose <-> 3 H(+) + 2 NADH(2-) + GDP-D-mannuronate | intracellular | 1.1.1.132 | MetaCyc_GH6V_1523_MONOMER | -
UDP-N-acetylmuramate:NADP+ oxidoreductase | H(+) + NADH(2-) + UDP-N-acetyl-3-O-(1-carboxylatovinyl)-alpha-D-glucosamine <-> UDP-N-acetyl-alpha-D-muramate + NAD(+) | intracellular | 1.1.1.158 | swp_1992 | -
R06894 | H2O + 2 NAD(+) + UDP-N-acetyl-alpha-D-galactosamine <-> 2 H(+) + H(+) + 2 NADH(2-) + UDP-N-2-acetamido-2-deoxy-alpha-D-glucuronate | intracellular | 1.1.1.- | swp_1575 | -
UDP-N-acetylmuramate:NADP+ oxidoreductase | H(+) + UDP-N-acetyl-3-O-(1-carboxylatovinyl)-alpha-D-glucosamine + NADPH <-> NADP(+) + UDP-N-acetyl-alpha-D-muramate | intracellular | 1.1.1.158 | swp_1992 or MetaCyc_GH6V_1935_MONOMER | -
UTP:N-acetyl-alpha-D-glucosamine-1-phosphate uridylyltransferase | H(+) + diphosphate(3-) + UDP-N-acetyl-alpha-D-glucosamine(2-) <-> H(+) + UTP (3-) + N-acetyl-alpha-D-glucosamine 1-phosphate(2-) | intracellular | 2.7.7.23 | swp_5151 or MetaCyc_GH6V_5009_MONOMER | -
Acetyl-CoA:D-glucosamine-1-phosphate N-acetyltransferase | H(+) + CoA + N-acetyl-alpha-D-glucosamine 1-phosphate(2-) <-> acetyl-CoA(4-) + alpha-D-glucosamine 1-phosphate(1-) | intracellular | 2.3.1.157 | swp_5151 or MetaCyc_GH6V_5009_MONOMER | -
acetyl-CoA:D-glucosamine-6-phosphate N-acetyltransferase | H(+) + CoA + N-acetyl-D-glucosamine 6-phosphate <-> acetyl-CoA(4-) + 2-ammonio-2-deoxy-D-glucopyranose 6-phosphate(1-) | intracellular | 2.3.1.4 | swp_3701 | -
L-glutamine:D-fructose-6-phosphate isomerase (deaminating) | L-glutamine zwitterion + beta-D-fructofuranose 6-phosphate(2-) <-> 2-ammonio-2-deoxy-D-glucopyranose 6-phosphate(1-) + L-glutamate | intracellular | 2.6.1.16 | swp_5148 or swp_2937 or swp_4289 or MetaCyc_GH6V_5006_MONOMER | -
D-glucosamine-6-phosphate aminohydrolase (ketol isomerizing) | H2O + 2-ammonio-2-deoxy-D-glucopyranose 6-phosphate(1-) <-> NH4(+) + beta-D-fructofuranose 6-phosphate(2-) | intracellular | 3.5.99.6 | swp_4289 or swp_2937 or swp_5148 or MetaCyc_GH6V_4162_MONOMER | -
alpha-D-Glucose 6-phosphate ketol-isomerase | beta-D-fructofuranose 6-phosphate(2-) <-> alpha-D-glucose 6-phosphate(2-) | intracellular | 5.3.1.9 | swp_3742 | -
Protein-N(pai)-phosphohistidine:sugar N(pai)-phosphotransferase | 2 H(+) + alpha-D-glucose 6-phosphate(2-) + Protein histidine <-> D-glucopyranose + Protein N(pi)-phospho-L-histidine | intracellular | 2.7.1.69 | swp_2696 | -
Protein-N(pai)-phosphohistidine:sugar N(pai)-phosphotransferase | 2 H(+) + N-acetyl-beta-muramate 6-phosphate + Protein histidine <-> N-acetylmuramate + Protein N(pi)-phospho-L-histidine | intracellular | 2.7.1.69 | swp_2696 | -
ATP:D-fructose 6-phosphotransferase | H(+) + ADP + beta-D-fructofuranose 6-phosphate(2-) <-> beta-D-fructofuranose + ATP | intracellular | 2.7.1.1, 2.7.1.4 | swp_1640 | -
N-Acetyl-D-glucosamine-6-phosphate amidohydrolase | H2O + N-acetyl-D-glucosamine 6-phosphate <-> acetate + 2-ammonio-2-deoxy-D-glucopyranose 6-phosphate(1-) | intracellular | 3.5.1.25 | swp_3701 or MetaCyc_GH6V_3604_MONOMER | -
D-Glucosamine 1-phosphate 1,6-phosphomutase | alpha-D-glucosamine 1-phosphate(1-) <-> 2-ammonio-2-deoxy-D-glucopyranose 6-phosphate(1-) | intracellular | 5.4.2.10, 5.4.2.2 | swp_1213 or MetaCyc_GH6V_1168_MONOMER | -
UTP:alpha-D-galactose-1-phosphate uridylyltransferase | H(+) + diphosphate(3-) + UDP-alpha-D-galactose <-> H(+) + UTP (3-) + alpha-D-galactose 1-phosphate(2-) | intracellular | 2.7.7.10 | swp_4526 or MetaCyc_GH6V_4391_MONOMER | -
ATP:D-galactose 1-phosphotransferase | H(+) + alpha-D-galactose 1-phosphate(2-) + ADP <-> ATP + D-galactopyranose | intracellular | 2.7.1.6 | swp_2456 or swp_4527 | -
UDP-N-acetyl-D-glucosamine 4-epimerase | UDP-N-acetyl-alpha-D-glucosamine(2-) <-> UDP-N-acetyl-alpha-D-galactosamine | intracellular | 5.1.3.2, 5.1.3.7 | swp_1576 | -
Phosphoenolpyruvate:UDP-N-acetyl-D-glucosamine 1-carboxyvinyl-transferase | UDP-N-acetyl-alpha-D-glucosamine(2-) + phosphoenolpyruvate <-> UDP-N-acetyl-3-O-(1-carboxylatovinyl)-alpha-D-glucosamine + phosphate | intracellular | 2.5.1.7 | swp_0690 or MetaCyc_GH6V_668_MONOMER | -
chitobiose N-acetylglucosaminohydrolase | N,N'-diacetylchitobiose + H2O <-> 2 N-acetyl-D-glucosamine | intracellular | 3.2.1.52 | swp_1749 or swp_3705 or MetaCyc_GH6V_1696_MONOMER or MetaCyc_GH6V_3606_MONOMER | -
D-Mannitol:NAD+ 2-oxidoreductase | H2O + chitin <-> N-acetyl-D-glucosamine + chitin | intracellular | 3.2.1.14 | swp_0647 | -
[1,4-(N-Acetyl-beta-D-glucosaminyl)]n glycanohydrolase | H2O + chitin <-> N-acetyl-D-glucosaminide + chitin | intracellular | 3.2.1.14 | swp_0647 | -
N-acetylmuramate 6-phosphate hydro-lyase (N-acetyl-D-glucosamine 6-phosphate forming) | (R)-lactate + N-acetyl-D-glucosamine 6-phosphate <-> N-acetyl-beta-muramate 6-phosphate + H2O | intracellular | 4.2.1.126 | - | -

Genes: swp_2696, swp_3742, swp_2609, MetaCyc_GH6V_2557_MONOMER, MetaCyc_GH6V_3218_MONOMER, swp_1649, MetaCyc_GH6V_1597_MONOMER, swp_1640, swp_3297, swp_2168, MetaCyc_GH6V_2114_MONOMER, swp_1647, MetaCyc_GH6V_1524_MONOMER, MetaCyc_GH6V_1541_MONOMER, MetaCyc_GH6V_1596_MONOMER, swp_4526, MetaCyc_GH6V_4391_MONOMER, swp_2456, swp_4527, swp_5148, swp_2937, swp_4289, MetaCyc_GH6V_5006_MONOMER, swp_1317, MetaCyc_GH6V_1267_MONOMER, swp_5151, MetaCyc_GH6V_5009_MONOMER, MetaCyc_GH6V_4162_MONOMER, swp_3701, MetaCyc_GH6V_3604_MONOMER, swp_1213, MetaCyc_GH6V_1168_MONOMER, swp_1576, swp_0690, MetaCyc_GH6V_668_MONOMER, swp_1992, MetaCyc_GH6V_1935_MONOMER, swp_1749, swp_3705, MetaCyc_GH6V_1696_MONOMER, MetaCyc_GH6V_3606_MONOMER, swp_0647, swp_1575, MetaCyc_GH6V_1523_MONOMER, MetaCyc_GH6V_3391_MONOMER

Subsystem: Amino sugar and nucleotide sugar metabolism